Streptomycin biosynthesis in Paenibacillus lactis
Subsystem of 228574.0 (lanl/friendlyNets), a genome-scale metabolic model of Paenibacillus lactis. It holds 7 reactions and 20 genes.
The model file names no subsystems; reactions are grouped by the subsystem or pathway that their identifiers have in BiGG, VMH, KEGG or MetaCyc, so a group may be only a fragment of its pathway.

- Glucose-1-phosphate + TTP -> PPi + dTDPglucose in the cytosol. dTTP:alpha-D-glucose-1-phosphate thymidylyltransferase (EC 2.7.7.24), encoded by SJW72_RS31745 [WP_210093953.1] or SJW72_RS21515 [WP_007130799.1].
- dTDPglucose -> H2O + dTDP-4-oxo-6-deoxy-D-glucose in the cytosol. dTDPglucose 4,6-hydro-lyase (EC 4.2.1.46), encoded by rfbB [WP_210093951.1] or SJW72_RS06950 [WP_007127993.1].
- dTDP-4-oxo-6-deoxy-D-glucose <-> dTDP-4-oxo-L-rhamnose in the cytosol. dTDP-4-dehydro-6-deoxy-D-glucose 3,5-epimerase (EC 5.1.3.13), encoded by rfbC [WP_210093952.1].
- dTDP-rhamnose + NADP <-> NADPH + H+ + dTDP-4-oxo-L-rhamnose in the cytosol. dTDP-6-deoxy-L-mannose:NADP+ 4-oxidoreductase (EC 1.1.1.133), encoded by rfbD [WP_210093950.1] or SJW72_RS21460 [WP_007130788.1].
- Inositol 3-phosphate + H2O -> Phosphate + L-Inositol in the cytosol. 1D-myo-Inositol 3-phosphate phosphohydrolase (EC 3.1.3.25), encoded by WP_210095672.1 or SJW72_RS26760 [WP_007130624.1].
- NAD + L-Inositol <-> 2-Inosose + NADH + H+ in the cytosol. myo-Inositol:NAD+ 2-oxidoreductase (EC 1.1.1.18), encoded by SJW72_RS26895 [WP_007130651.1] or SJW72_RS26180 [WP_210094217.1] or WP_007128524.1 or SJW72_RS05205 [WP_210095035.1] or SJW72_RS11835 [WP_007130147.1] or SJW72_RS15865 [WP_007128356.1] or SJW72_RS26860 [WP_007130644.1] or iolG [WP_210093964.1] or SJW72_RS18635 [WP_007133080.1] or SJW72_RS11825 [WP_040738678.1].
- ATP + D-Glucose -> ADP + H+ + D-glucose-6-phosphate in the cytosol. ATP:D-glucose 6-phosphotransferase (EC 2.7.1.1, 2.7.1.2), encoded by SJW72_RS27935 [WP_007132996.1].